Path2Models BMID000000142093: Biotin metabolism
Organism: Escherichia coli O104:H4 (strain 2011C-3493)
18 reactions and 15 genes.
The model assigns no subsystems; reactions are grouped by the KEGG pathway of their KEGG reaction, so a group may be only a fragment of its pathway. Arrows are two-way because the pipeline did not curate directions.

- H(+) + AMP + Holo-[carboxylase] <-> biotinyl-5'-AMP + Apo-[carboxylase] in the intracellular. Biotinyl-5'-AMP:apo-[carboxylase] ligase (AMP-forming) (EC 6.3.4.10, 6.3.4.11, 6.3.4.15, 6.3.4.9), encoded by O3K_23975.
- H(+) + ATP + biotin <-> diphosphate(3-) + biotinyl-5'-AMP in the intracellular. biotin:CoA ligase (AMP-forming) (EC 6.2.1.11, 6.3.4.10, 6.3.4.11, 6.3.4.15, 6.3.4.9), encoded by O3K_23975.
- 3 H(+) + dethiobiotin(1-) + ADP + phosphate <-> 7,8-diaminononanoate cation + CO(2) + ATP in the intracellular. 7,8-Diaminononanoate:carbon-dioxide cyclo-ligase (EC 6.3.3.3), encoded by O3K_12275 or O3K_17465.
- H(+) + L-alanine zwitterion + pimeloyl-CoA(5-) <-> 8-amino-7-oxononanoic acid zwitterion + CoA + CO(2) in the intracellular. 6-Carboxyhexanoyl-CoA:L-alanine C-carboxyhexanoyltransferase (decarboxylating) (EC 2.3.1.47), encoded by O3K_04030 or O3K_17475.
- 8-amino-7-oxononanoic acid zwitterion + S-adenosyl-L-methionine <-> 7,8-diaminononanoate cation + S-adenosyl-4-methylthio-2-oxobutanoate in the intracellular. S-Adenosyl-L-methionine:8-amino-7-oxononanoate aminotransferase (EC 2.6.1.62), encoded by O3K_17485.
- 8-amino-7-oxononanoic acid zwitterion + CO(2) + holo-[acyl-carrier protein] <-> Pimelyl-[acyl-carrier protein] + L-alanine zwitterion in the intracellular. RXN-11484.c (EC 2.3.1.47), encoded by O3K_04030 or O3K_17475.
- Pimelyl-[acyl-carrier protein] + methanol <-> Pimelyl-[acyl-carrier protein] methyl ester + H2O in the intracellular. pimelyl-[acyl-carrier protein] methyl ester hydrolase (EC 3.1.1.85), encoded by O3K_02000.
- H(+) + NADPH + Enoylpimeloyl-[acp] methyl ester <-> Pimelyl-[acyl-carrier protein] methyl ester + NADP(+) in the intracellular. pimelyl-[acyl-carrier protein]-methyl-ester:NADP+ oxidoreductase (EC 1.3.1.10), encoded by O3K_13890.
- H(+) + NADPH + 3-Ketoglutaryl-[acp] methyl ester <-> NADP(+) + 3-Hydroxyglutaryl-[acp] methyl ester in the intracellular. 3-hydroxyglutaryl-[acp]-methyl-ester:NADP+ oxidoreductase (EC 1.1.1.100), encoded by O3K_15095.
- H2O + Enoylglutaryl-[acp] methyl ester <-> 3-Hydroxyglutaryl-[acp] methyl ester in the intracellular. 3-hydroxyglutaryl-[acp]-methyl-ester hydro-lyase (EC 4.2.1.59), encoded by O3K_20670.
- H(+) + NADPH + Enoylglutaryl-[acp] methyl ester <-> NADP(+) + Glutaryl-[acp] methyl ester in the intracellular. glutaryl-[acp]-methyl-ester:NADP+ oxidoreductase (EC 1.3.1.10), encoded by O3K_13890.
- CO(2) + holo-[acyl-carrier protein] + 3-Ketopimeloyl-[acp] methyl ester <-> carboxyacetyl-[acyl-carrier protein] + Glutaryl-[acp] methyl ester in the intracellular. glutaryl-[acp]-methyl-ester:malonyl-[acyl-carrier protein] C-acyltransferase (decarboxylating) (EC 2.3.1.179, 2.3.1.41), encoded by O3K_07880 or O3K_15085.
- H(+) + S-adenosyl-L-homocysteine + Malonyl-[acp] methyl ester <-> S-adenosyl-L-methionine + carboxyacetyl-[acyl-carrier protein] in the intracellular. S-adenosyl-L-methionine:malonyl-CoA O-methyltransferase (EC 2.1.1.197), encoded by O3K_17470.
- 2 H(+) + dethiobiotin(1-) + 2 S-adenosyl-L-methionine + 2 e(-) + a sulfur acceptor <-> biotin + 2 5'-deoxyadenosine + 2 L-methionine zwitterion in the intracellular. dethiobiotin:sulfur sulfurtransferase (EC 2.8.1.6), encoded by O3K_17480.
- H2O + biotin + NADP(+) <-> H(+) + biotinate sulfoxide + NADPH in the intracellular. Biotin sulfoxide reductase (EC 1.-.-.-), encoded by O3K_01105.
- CO(2) + holo-[acyl-carrier protein] + 3-Ketoglutaryl-[acp] methyl ester <-> carboxyacetyl-[acyl-carrier protein] + Malonyl-[acp] methyl ester in the intracellular. malonyl-[acyl-carrier protein]-methyl-ester:malonyl-[acyl-carrier protein] C-acyltransferase (EC 2.3.1.179, 2.3.1.41), encoded by O3K_07880 or O3K_15085.
- H(+) + NADPH + 3-Ketopimeloyl-[acp] methyl ester <-> NADP(+) + 3-Hydroxypimeloyl-[acp] methyl ester in the intracellular. 3-hydroxypimeloyl-[acp]-methyl-ester:NADP+ oxidoreductase (EC 1.1.1.100), encoded by O3K_15095.
- H2O + Enoylpimeloyl-[acp] methyl ester <-> 3-Hydroxypimeloyl-[acp] methyl ester in the intracellular. 3-hydroxypimeloyl-[acp]-methyl-ester hydro-lyase (EC 4.2.1.59), encoded by O3K_20670.